# Cardiolipin Biosynthesis CL(18:1(11Z)/16:1(9Z)/18:1(11Z)/22:6(4Z,7Z,10Z,13Z,16Z,19Z)) (SMP0069924, PW070938)

Organism: Mus musculus
Category: Metabolic

## Summary
Cardiolipin (CL) is an important component of the inner mitochondrial membrane where it constitutes about 20% of the total lipid composition. It is essential for the optimal function of numerous enzymes that are involved in mitochondrial energy metabolism (Wikipedia). Cardiolipin biosynthesis occurs mainly in the mitochondria, but there also exists an alternative synthesis route for CDP-diacylglycerol that takes place in the endoplasmic reticulum. This second route may supplement this pathway. All membrane-localized enzymes are coloured dark green in the image. First, dihydroxyacetone phosphate (or glycerone phosphate) from glycolysis is used by the cytosolic enzyme glycerol-3-phosphate dehydrogenase [NAD(+)] to synthesize sn-glycerol 3-phosphate. Second, the mitochondrial outer membrane enzyme glycerol-3-phosphate acyltransferase esterifies an acyl-group to the sn-1 position of sn-glycerol 3-phosphate to form 1-acyl-sn-glycerol 3-phosphate (lysophosphatidic acid or LPA). Third, the enzyme 1-acyl-sn-glycerol-3-phosphate acyltransferase converts LPA into phosphatidic acid (PA or 1,2-diacyl-sn-glycerol 3-phosphate) by esterifying an acyl-group to the sn-2 position of the glycerol backbone. PA is then transferred to the inner mitochondrial membrane to continue cardiolipin synthesis. Fourth, magnesium-dependent phosphatidate cytidylyltransferase catalyzes the conversion of PA into CDP-diacylglycerol. Fifth, CDP-diacylglycerol--glycerol-3-phosphate 3-phosphatidyltransferase synthesizes phosphatidylglycerophosphate (PGP). Sixth, phosphatidylglycerophosphatase and protein-tyrosine phosphatase dephosphorylates PGP to form phosphatidylglycerol (PG). Last, cardiolipin synthase catalyzes the synthesis of cardiolipin by transferring a phosphatidyl group from a second CDP-diacylglycerol to PG. It requires a divalent metal cation cofactor.

## Steps
1. NADH + Dihydroxyacetone phosphate + Hydrogen Ion => NAD + Glycerol 3-phosphate; catalyst: Glycerol-3-phosphate dehydrogenase [NAD(+)], cytoplasmic (Gpd1)
2. Glycerol 3-phosphate + cis-Vaccenoyl-CoA => Coenzyme A + LPA(18:1(11Z)/0:0); catalyst: Glycerol-3-phosphate acyltransferase 1, mitochondrial (Gpam)
3. Palmitoleyl-CoA + LPA(18:1(11Z)/0:0) => Coenzyme A + PA(18:1(11Z)/16:1(9Z)); catalyst: 1-acyl-sn-glycerol-3-phosphate acyltransferase epsilon (Agpat5)
4. Transport: PA(18:1(11Z)/16:1(9Z)) [Mitochondrial Outer Membrane] => PA(18:1(11Z)/16:1(9Z)) [Mitochondrial Inner Membrane]
5. Cytidine triphosphate + PA(18:1(11Z)/16:1(9Z)) => CDP-DG(18:1(11Z)/16:1(9Z)) + Pyrophosphate; catalyst: Phosphatidate cytidylyltransferase 2 (Cds2); EC 2.7.7.41
6. CDP-DG(18:1(11Z)/16:1(9Z)) + Glycerol 3-phosphate => Cytidine monophosphate + PGP(18:1(11Z)/16:1(9Z)); catalyst: CDP-diacylglycerol--glycerol-3-phosphate 3-phosphatidyltransferase, mitochondrial (Pgs1); EC 2.7.8.5
7. Water + PGP(18:1(11Z)/16:1(9Z)) => PG(18:1(11Z)/16:1(9Z)) + Phosphate; catalyst: Phosphatidylglycerophosphatase and protein-tyrosine phosphatase 1 (Ptpmt1)
8. PG(18:1(11Z)/16:1(9Z)) + CDP-DG(18:1(11Z)/22:6(4Z,7Z,10Z,13Z,16Z,19Z)) => Cytidine monophosphate + CL(18:1(11Z)/16:1(9Z)/18:1(11Z)/22:6(4Z,7Z,10Z,13Z,16Z,19Z)); catalyst: Cardiolipin synthase (CMP-forming) (Crls1)

## Linked pathways
Glycolysis via Dihydroxyacetone phosphate

## Proteins
Glycerol-3-phosphate acyltransferase 1, mitochondrial (Gpam, Q61586); Phosphatidylglycerophosphatase and protein-tyrosine phosphatase 1 (Ptpmt1, Q66GT5); CDP-diacylglycerol--glycerol-3-phosphate 3-phosphatidyltransferase, mitochondrial (Pgs1, Q8BHF7); Phosphatidate cytidylyltransferase 2 (Cds2, Q99L43); 1-acyl-sn-glycerol-3-phosphate acyltransferase epsilon (Agpat5, Q9D1E8); Cardiolipin synthase (CMP-forming) (Crls1, Q80ZM8); Glycerol-3-phosphate dehydrogenase [NAD(+)], cytoplasmic (Gpd1, P13707)

## Metabolites
CDP-DG(18:1(11Z)/16:1(9Z)); CDP-DG(18:1(11Z)/22:6(4Z,7Z,10Z,13Z,16Z,19Z)); CL(18:1(11Z)/16:1(9Z)/18:1(11Z)/22:6(4Z,7Z,10Z,13Z,16Z,19Z)); Coenzyme A; Cytidine monophosphate; Cytidine triphosphate; Dihydroxyacetone phosphate; Glycerol 3-phosphate; Hydrogen Ion; LPA(18:1(11Z)/0:0); NAD; NADH; PA(18:1(11Z)/16:1(9Z)); PG(18:1(11Z)/16:1(9Z)); PGP(18:1(11Z)/16:1(9Z)); Palmitoleyl-CoA; Phosphate; Pyrophosphate; Water; cis-Vaccenoyl-CoA